One subsystem of iIT341 (areias03/tmCOM), a genome-scale metabolic model of Helicobacter pylori 26695: 7 reactions and 5 genes.

1. glutamine-fructose-6-phosphate transaminase, EC 2.6.1.16
   D-Fructose 6-phosphate + L-Glutamine → D-Glucosamine 6-phosphate + L-Glutamate  (cytosol)
   Genes: HP1532

2. phosphoglucosamine mutase, EC 5.4.2.10
   D-Glucosamine 1-phosphate ⇌ D-Glucosamine 6-phosphate  (cytosol)
   Genes: HP0075

3. UDP-glucosamine diphosphorylase
   D-Glucosamine 1-phosphate + UTP + H+ → Diphosphate + UDP-glucosamine  (cytosol)
   Genes: HP0683

4. glucosamine-1-phosphate N-acetyltransferase, EC 2.3.1.157
   D-Glucosamine 1-phosphate + Acetyl-CoA → H+ + CoA + N-Acetyl-D-glucosamine 1-phosphate  (cytosol)
   Genes: HP0683

5. UDP-N-acetylglucosamine diphosphorylase, EC 2.7.7.23
   UTP + H+ + N-Acetyl-D-glucosamine 1-phosphate → Diphosphate + UDP-N-acetyl-D-glucosamine  (cytosol)
   Genes: HP0683

6. UDP-N-acetylglucosamine 1-carboxyvinyltransferase, EC 2.5.1.7
   UDP-N-acetyl-D-glucosamine + Phosphoenolpyruvate → UDP-N-acetyl-3-O-(1-carboxyvinyl)-D-glucosamine + Phosphate  (cytosol)
   Genes: HP0648

7. UDP-N-acetylenolpyruvoylglucosamine reductase, EC 1.1.1.158
   H+ + NADPH + UDP-N-acetyl-3-O-(1-carboxyvinyl)-D-glucosamine → NADP+ + UDP-N-acetylmuramate  (cytosol)
   Genes: HP1418

Genes: HP1532, HP0683, HP1418, HP0648, HP0075

Subsystem: Aminosugar Metabolism